Transport, periplasmatic in Escherichia coli FRIK1990 (part 3 of 6)
Subsystem of AGORA2 Escherichia coli FRIK1990, a genome-scale metabolic model of Escherichia coli FRIK1990, version 2.01. It holds 1140 reactions.

reaction | equation | compartment | EC | gene rule | PMID
CVM1GLUCt2pp: Glucuronate transport in via proton symport cerivastatin-M1-glucuronide, periplasmatic | cerivastatin-M1-glucuronide [periplasm] + proton [periplasm] -> cerivastatin-M1-glucuronide [cytosol] + proton [cytosol] | several | - | - | -
CVM23GLUCtex: cerivastatin-M23-glucuronide diffusion extracellular to periplasm | cerivastatin-M23-glucuronide [extracellular space] <-> cerivastatin-M23-glucuronide [periplasm] | several | - | - | -
CVM23GLUCt2pp: Glucuronate transport in via proton symport cerivastatin-M23-glucuronide, periplasmatic | cerivastatin-M23-glucuronide [periplasm] + proton [periplasm] -> cerivastatin-M23-glucuronide [cytosol] + proton [cytosol] | several | - | - | -
CYNTtex: Cyanate diffusion extracellular to periplasm | Cyanate [extracellular space] <-> Cyanate [periplasm] | several | - | - | -
CYNTt2pp: Cyanate transport via proton symport, periplasmatic | Cyanate [periplasm] + proton [periplasm] -> Cyanate [cytosol] + proton [cytosol] | several | - | - | -
CYTDtex: Cytidine diffusion extracellular to periplasm | Cytidine [extracellular space] <-> Cytidine [periplasm] | several | - | - | -
CYTDt2pp: cytidine transport in via proton symport, periplasmatic | Cytidine [periplasm] + proton [periplasm] -> Cytidine [cytosol] + proton [cytosol] | several | - | - | -
CYTDt4pp: Cytidine Transport in via Sodium Symport, periplasmatic | Cytidine [periplasm] + Sodium [periplasm] -> Cytidine [cytosol] + Sodium [cytosol] | several | - | - | -
CZPtex: Clonazepam diffusion extracellular to periplasm | Clonazepam [extracellular space] <-> Clonazepam [periplasm] | several | - | - | -
DAA_GLCtex: Deaminated Amiodarone Glucuronide (M14) diffusion extracellular to periplasm | Deaminated Amiodarone Glucuronide (M14) [extracellular space] <-> Deaminated Amiodarone Glucuronide (M14) [periplasm] | several | - | - | -
DAA_GLCt2pp: Glucuronate transport in via proton symport Deaminated Amiodarone Glucuronide (M14), periplasmatic | Deaminated Amiodarone Glucuronide (M14) [periplasm] + proton [periplasm] -> Deaminated Amiodarone Glucuronide (M14) [cytosol] + proton [cytosol] | several | - | - | -
DAAtepp: beta-glucuronidase reaction product export Deaminated Amiodarone (M5), periplasmatic | Deaminated Amiodarone (M5) [cytosol] -> Deaminated Amiodarone (M5) [periplasm] | several | - | - | -
DAAtex: Deaminated Amiodarone (M5) diffusion extracellular to periplasm | Deaminated Amiodarone (M5) [extracellular space] <-> Deaminated Amiodarone (M5) [periplasm] | several | - | - | -
DAD_2tex: 2-deoxyadenosine diffusion extracellular to periplasm | 2-deoxyadenosine [extracellular space] <-> 2-deoxyadenosine [periplasm] | several | - | - | -
DADNt2rpp: deoxyadenosine transport in via proton symport reversible, periplasmatic | 2-deoxyadenosine [periplasm] + proton [periplasm] <-> 2-deoxyadenosine [cytosol] + proton [cytosol] | several | - | - | -
DCF_GLCtex: Diclofenac Acyl Glucuronide diffusion extracellular to periplasm | Diclofenac Acyl Glucuronide [extracellular space] <-> Diclofenac Acyl Glucuronide [periplasm] | several | - | - | -
DCF_GLCt2pp: Glucuronate transport in via proton symport Diclofenac Acyl Glucuronide, periplasmatic | Diclofenac Acyl Glucuronide [periplasm] + proton [periplasm] -> Diclofenac Acyl Glucuronide [cytosol] + proton [cytosol] | several | - | - | -
DCFtepp: beta-glucuronidase reaction product export Diclofenac, periplasmatic | Diclofenac [cytosol] -> Diclofenac [periplasm] | several | - | - | -
DCFtex: Diclofenac diffusion extracellular to periplasm | Diclofenac [extracellular space] <-> Diclofenac [periplasm] | several | - | - | -
DCHACtex: deoxycholic acid diffusion extracellular to periplasm | deoxycholic acid [extracellular space] <-> deoxycholic acid [periplasm] | several | - | - | -
DCYTtex: Deoxycytidine diffusion extracellular to periplasm | Deoxycytidine [extracellular space] <-> Deoxycytidine [periplasm] | several | - | - | -
DCYTt2rpp: deoxycytidine transport in via proton symport reversible, periplasmatic | Deoxycytidine [periplasm] + proton [periplasm] <-> Deoxycytidine [cytosol] + proton [cytosol] | several | - | - | -
DDEA_GLCtex: Di-N-Desethylamiodarone Glucuronide Conjugate (DDEA_Glc)  diffusion extracellular to periplasm | Di-N-Desethylamiodarone Glucuronide Conjugate (DDEA_Glc) [extracellular space] <-> Di-N-Desethylamiodarone Glucuronide Conjugate (DDEA_Glc) [periplasm] | several | - | - | -
DDEA_GLCt2pp: Glucuronate transport in via proton symport Di-N-Desethylamiodarone Glucuronide Conjugate (DDEA_Glc), periplasmatic | Di-N-Desethylamiodarone Glucuronide Conjugate (DDEA_Glc) [periplasm] + proton [periplasm] -> Di-N-Desethylamiodarone Glucuronide Conjugate (DDEA_Glc) [cytosol] + proton [cytosol] | several | - | - | -
DDEAtepp: beta-glucuronidase reaction product export Di-N-Desethylamiodarone (DDEA), periplasmatic | Di-N-Desethylamiodarone (DDEA) [cytosol] -> Di-N-Desethylamiodarone (DDEA) [periplasm] | several | - | - | -
DDEAtex: Di-N-Desethylamiodarone (DDEA)  diffusion extracellular to periplasm | Di-N-Desethylamiodarone (DDEA) [extracellular space] <-> Di-N-Desethylamiodarone (DDEA) [periplasm] | several | - | - | -
DES_ASTZL_GLCtex: Desmethylastemozole Glucuronide diffusion extracellular to periplasm | Desmethylastemozole Glucuronide [extracellular space] <-> Desmethylastemozole Glucuronide [periplasm] | several | - | - | -
DES_ASTZL_GLCt2pp: Glucuronate transport in via proton symport Desmethylastemozole Glucuronide, periplasmatic | Desmethylastemozole Glucuronide [periplasm] + proton [periplasm] -> Desmethylastemozole Glucuronide [cytosol] + proton [cytosol] | several | - | - | -
DES_ASTZLtepp: beta-glucuronidase reaction product export Desmethylastemizole, periplasmatic | Desmethylastemizole [cytosol] -> Desmethylastemizole [periplasm] | several | - | - | -
DES_ASTZLtex: Desmethylastemizole diffusion extracellular to periplasm | Desmethylastemizole [extracellular space] <-> Desmethylastemizole [periplasm] | several | - | - | -
DFDCYTDtex: Gemcitabine diffusion extracellular to periplasm | Gemcitabine [extracellular space] <-> Gemcitabine [periplasm] | several | - | - | -
DFDCYTDDepp: Cytidine Deaminase (Gemcitabine), periplasmatic | Gemcitabine + Water + proton -> 2,2-Difluorodeoxyuridine + Ammonium | periplasm | - | - | -
DFDURItex: 2,2-Difluorodeoxyuridine diffusion extracellular to periplasm | 2,2-Difluorodeoxyuridine [extracellular space] <-> 2,2-Difluorodeoxyuridine [periplasm] | several | - | - | -
DGCHOLtex: glycochenodeoxycholate diffusion extracellular to periplasm | glycochenodeoxycholate [extracellular space] <-> glycochenodeoxycholate [periplasm] | several | - | - | -
DGSNtex: Deoxyguanosine diffusion extracellular to periplasm | Deoxyguanosine [extracellular space] <-> Deoxyguanosine [periplasm] | several | - | - | -
DGSNt2pp: deoxyguanosine transport in via proton symport, periplasmatic | Deoxyguanosine [periplasm] + proton [periplasm] -> Deoxyguanosine [cytosol] + proton [cytosol] | several | - | - | -
DHCINNMtex: 2,3-dihydroxicinnamic acid diffusion extracellular to periplasm | 2,3-dihydroxicinnamic acid [extracellular space] <-> 2,3-dihydroxicinnamic acid [periplasm] | several | - | - | -
DHCINNMt2rpp: 2,3-dihydroxicinnamic acid transport in via proton symport reversible, periplasmatic | 2,3-dihydroxicinnamic acid [periplasm] + proton [periplasm] <-> 2,3-dihydroxicinnamic acid [cytosol] + proton [cytosol] | several | - | - | -
DHPPPNtex: 3-(2,3-Dihydroxyphenyl)propanoate diffusion extracellular to periplasm | 3-(2,3-Dihydroxyphenyl)propanoate [extracellular space] <-> 3-(2,3-Dihydroxyphenyl)propanoate [periplasm] | several | - | - | -
DHPPPNt2rpp: 3-(2,3-Dihydroxyphenyl)propanoate transport in via proton symport reversible, periplasmatic | 3-(2,3-Dihydroxyphenyl)propanoate [periplasm] + proton [periplasm] <-> 3-(2,3-Dihydroxyphenyl)propanoate [cytosol] + proton [cytosol] | several | - | - | -
DIGOXIN_GLCtex: Digoxin 16-Glucuronide diffusion extracellular to periplasm | Digoxin 16-Glucuronide [extracellular space] <-> Digoxin 16-Glucuronide [periplasm] | several | - | - | -
DIGOXIN_GLCt2pp: Glucuronate transport in via proton symport Digoxin 16-Glucuronide, periplasmatic | Digoxin 16-Glucuronide [periplasm] + proton [periplasm] -> Digoxin 16-Glucuronide [cytosol] + proton [cytosol] | several | - | - | -
DIGOXINtepp: beta-glucuronidase reaction product export Digoxin, periplasmatic | Digoxin [cytosol] -> Digoxin [periplasm] | several | - | - | -
DIGOXINtex: Digoxin diffusion extracellular to periplasm | Digoxin [extracellular space] <-> Digoxin [periplasm] | several | - | - | -
DINtex: Deoxyinosine diffusion extracellular to periplasm | Deoxyinosine [extracellular space] <-> Deoxyinosine [periplasm] | several | - | - | -
DINSt2pp: deoxyinosine transport in via proton symport, periplasmatic | Deoxyinosine [periplasm] + proton [periplasm] -> Deoxyinosine [cytosol] + proton [cytosol] | several | - | - | -
DLB_GLCtex: Deleobuvir Glucuronide diffusion extracellular to periplasm | Deleobuvir Glucuronide [extracellular space] <-> Deleobuvir Glucuronide [periplasm] | several | - | - | -
DLB_GLCt2pp: Glucuronate transport in via proton symport Deleobuvir Glucuronide, periplasmatic | Deleobuvir Glucuronide [periplasm] + proton [periplasm] -> Deleobuvir Glucuronide [cytosol] + proton [cytosol] | several | - | - | -
DLBtepp: beta-glucuronidase reaction product export Deleobuvir, periplasmatic | Deleobuvir [cytosol] -> Deleobuvir [periplasm] | several | - | - | -
DLBtex: Deleobuvir diffusion extracellular to periplasm | Deleobuvir [extracellular space] <-> Deleobuvir [periplasm] | several | - | - | -
DMAtex: Dimethylamine diffusion extracellular to periplasm | Dimethylamine [extracellular space] <-> Dimethylamine [periplasm] | several | - | - | -
DMAt2rpp: Dimethylamine transport via proton symport, reversible, periplasmatic | Dimethylamine [periplasm] + proton [periplasm] <-> Dimethylamine [cytosol] + proton [cytosol] | several | - | - | -
DMSOtex: Dimethyl sulfoxide diffusion extracellular to periplasm | Dimethyl sulfoxide [extracellular space] <-> Dimethyl sulfoxide [periplasm] | several | - | - | -
DMStex: Dimethyl sulfide diffusion extracellular to periplasm | Dimethyl sulfide [extracellular space] <-> Dimethyl sulfide [periplasm] | several | - | - | -
DNPZ_5DEStepp: beta-glucuronidase reaction product export 5-O-Desmethyl Donepezil, periplasmatic | 5-O-Desmethyl Donepezil [cytosol] -> 5-O-Desmethyl Donepezil [periplasm] | several | - | - | -
DNPZ_5DEStex: 5-O-Desmethyl Donepezil diffusion extracellular to periplasm | 5-O-Desmethyl Donepezil [extracellular space] <-> 5-O-Desmethyl Donepezil [periplasm] | several | - | - | -
DNPZ_6DEStepp: beta-glucuronidase reaction product export 6-O-Desmethyldonepezil, periplasmatic | 6-O-Desmethyldonepezil [cytosol] -> 6-O-Desmethyldonepezil [periplasm] | several | - | - | -
DNPZ_6DEStex: 6-O-Desmethyldonepezil diffusion extracellular to periplasm | 6-O-Desmethyldonepezil [extracellular space] <-> 6-O-Desmethyldonepezil [periplasm] | several | - | - | -
DNPZ_M11tex: Donepezil Metabolite M11 diffusion extracellular to periplasm | Donepezil Metabolite M11 [extracellular space] <-> Donepezil Metabolite M11 [periplasm] | several | - | - | -
DNPZ_M11t2pp: Glucuronate transport in via proton symport Donepezil Metabolite M11, periplasmatic | Donepezil Metabolite M11 [periplasm] + proton [periplasm] -> Donepezil Metabolite M11 [cytosol] + proton [cytosol] | several | - | - | -
DNPZ_M12tex: Donepezil Metabolite M12 diffusion extracellular to periplasm | Donepezil Metabolite M12 [extracellular space] <-> Donepezil Metabolite M12 [periplasm] | several | - | - | -
DNPZ_M12t2pp: Glucuronate transport in via proton symport Donepezil Metabolite M12, periplasmatic | Donepezil Metabolite M12 [periplasm] + proton [periplasm] -> Donepezil Metabolite M12 [cytosol] + proton [cytosol] | several | - | - | -
DNPZ_M13tex: Donepezil Metabolite M13 diffusion extracellular to periplasm | Donepezil Metabolite M13 [extracellular space] <-> Donepezil Metabolite M13 [periplasm] | several | - | - | -
DNPZ_M13t2pp: Glucuronate transport in via proton symport Donepezil Metabolite M13, periplasmatic | Donepezil Metabolite M13 [periplasm] + proton [periplasm] -> Donepezil Metabolite M13 [cytosol] + proton [cytosol] | several | - | - | -
DNPZ_M14tex: Donepezil Metabolite M14 diffusion extracellular to periplasm | Donepezil Metabolite M14 [extracellular space] <-> Donepezil Metabolite M14 [periplasm] | several | - | - | -
DNPZ_M14t2pp: Glucuronate transport in via proton symport Donepezil Metabolite M14, periplasmatic | Donepezil Metabolite M14 [periplasm] + proton [periplasm] -> Donepezil Metabolite M14 [cytosol] + proton [cytosol] | several | - | - | -
DNPZ_M9tepp: beta-glucuronidase reaction product export Donepezil Metabolite M9, periplasmatic | Donepezil Metabolite M9 [cytosol] -> Donepezil Metabolite M9 [periplasm] | several | - | - | -
DNPZ_M9tex: Donepezil Metabolite M9 diffusion extracellular to periplasm | Donepezil Metabolite M9 [extracellular space] <-> Donepezil Metabolite M9 [periplasm] | several | - | - | -
DOH_ETR_GLCtex: Etravarine Dihydroxylated Glucuronide diffusion extracellular to periplasm | Etravarine Dihydroxylated Glucuronide [extracellular space] <-> Etravarine Dihydroxylated Glucuronide [periplasm] | several | - | - | -
DOH_ETR_GLCt2pp: Glucuronate transport in via proton symport Etravarine Dihydroxylated Glucuronide, periplasmatic | Etravarine Dihydroxylated Glucuronide [periplasm] + proton [periplasm] -> Etravarine Dihydroxylated Glucuronide [cytosol] + proton [cytosol] | several | - | - | -
DOH_ETRtepp: beta-glucuronidase reaction product export Etravarine Dihydroxylated (M4  M5  M6), periplasmatic | Etravarine Dihydroxylated (M4, M5, M6) [cytosol] -> Etravarine Dihydroxylated (M4, M5, M6) [periplasm] | several | - | - | -
DOH_ETRtex: Etravarine Dihydroxylated (M4, M5, M6) diffusion extracellular to periplasm | Etravarine Dihydroxylated (M4, M5, M6) [extracellular space] <-> Etravarine Dihydroxylated (M4, M5, M6) [periplasm] | several | - | - | -
DOH_VCZ_GLCtex: Dihydroxyvoriconazole Glucuronide diffusion extracellular to periplasm | Dihydroxyvoriconazole Glucuronide [extracellular space] <-> Dihydroxyvoriconazole Glucuronide [periplasm] | several | - | - | -
DOH_VCZ_GLCt2pp: Glucuronate transport in via proton symport Dihydroxyvoriconazole Glucuronide, periplasmatic | Dihydroxyvoriconazole Glucuronide [periplasm] + proton [periplasm] -> Dihydroxyvoriconazole Glucuronide [cytosol] + proton [cytosol] | several | - | - | -
DOH_VCZtepp: beta-glucuronidase reaction product export Dihydroxyvoriconazole, periplasmatic | Dihydroxyvoriconazole [cytosol] -> Dihydroxyvoriconazole [periplasm] | several | - | - | -
DOH_VCZtex: Dihydroxyvoriconazole diffusion extracellular to periplasm | Dihydroxyvoriconazole [extracellular space] <-> Dihydroxyvoriconazole [periplasm] | several | - | - | -
DRIBtex: 2-deoxy-D-ribose diffusion extracellular to periplasm | 2-deoxy-D-ribose [extracellular space] <-> 2-deoxy-D-ribose [periplasm] | several | - | - | -
DRIBabcpp: Deoxyribose transport via ABC system, periplasmatic | ATP [cytosol] + 2-deoxy-D-ribose [periplasm] + Water [cytosol] -> ADP [cytosol] + 2-deoxy-D-ribose [cytosol] + proton [cytosol] + hydrogenphosphate [cytosol] | several | - | - | -
DURItex: Deoxyuridine diffusion extracellular to periplasm | Deoxyuridine [extracellular space] <-> Deoxyuridine [periplasm] | several | - | - | -
DURIt2pp: deoxyuridine transport in via proton symport, periplasmatic | Deoxyuridine [periplasm] + proton [periplasm] -> Deoxyuridine [cytosol] + proton [cytosol] | several | - | - | -
DXO_GLCtex: Dextrorphan O-Glucuronide diffusion extracellular to periplasm | Dextrorphan O-Glucuronide [extracellular space] <-> Dextrorphan O-Glucuronide [periplasm] | several | - | - | -
DXO_GLCt2pp: Glucuronate transport in via proton symport Dextrorphan O-Glucuronide, periplasmatic | Dextrorphan O-Glucuronide [periplasm] + proton [periplasm] -> Dextrorphan O-Glucuronide [cytosol] + proton [cytosol] | several | - | - | -
DXOtepp: beta-glucuronidase reaction product export Dextrorphan, periplasmatic | Dextrorphan [cytosol] -> Dextrorphan [periplasm] | several | - | - | -
DXOtex: Dextrorphan diffusion extracellular to periplasm | Dextrorphan [extracellular space] <-> Dextrorphan [periplasm] | several | - | - | -
EFV_GLCtex: Efavirenz Glucuronide diffusion extracellular to periplasm | Efavirenz Glucuronide [extracellular space] <-> Efavirenz Glucuronide [periplasm] | several | - | - | -
EFV_GLCt2pp: Glucuronate transport in via proton symport Efavirenz Glucuronide, periplasmatic | Efavirenz Glucuronide [periplasm] + proton [periplasm] -> Efavirenz Glucuronide [cytosol] + proton [cytosol] | several | - | - | -
EFVtepp: beta-glucuronidase reaction product export Efavirenz, periplasmatic | Efavirenz [cytosol] -> Efavirenz [periplasm] | several | - | - | -
EFVtex: Efavirenz diffusion extracellular to periplasm | Efavirenz [extracellular space] <-> Efavirenz [periplasm] | several | - | - | -
ELTR_GLCtex: Eltrombopag Glucuronide (M2) diffusion extracellular to periplasm | Eltrombopag Glucuronide (M2) [extracellular space] <-> Eltrombopag Glucuronide (M2) [periplasm] | several | - | - | -
ELTR_GLCt2pp: Glucuronate transport in via proton symport Eltrombopag Glucuronide (M2), periplasmatic | Eltrombopag Glucuronide (M2) [periplasm] + proton [periplasm] -> Eltrombopag Glucuronide (M2) [cytosol] + proton [cytosol] | several | - | - | -
ELTR_M3tex: Eltrombopag M3 (Glucuronide Conjugate) diffusion extracellular to periplasm | Eltrombopag M3 (Glucuronide Conjugate) [extracellular space] <-> Eltrombopag M3 (Glucuronide Conjugate) [periplasm] | several | - | - | -
ELTR_M3t2pp: Glucuronate transport in via proton symport Eltrombopag M3 (Glucuronide Conjugate), periplasmatic | Eltrombopag M3 (Glucuronide Conjugate) [periplasm] + proton [periplasm] -> Eltrombopag M3 (Glucuronide Conjugate) [cytosol] + proton [cytosol] | several | - | - | -
ELTR_M4tex: Eltrombopag M4 (Glucuronide Conjugate) diffusion extracellular to periplasm | Eltrombopag M4 (Glucuronide Conjugate) [extracellular space] <-> Eltrombopag M4 (Glucuronide Conjugate) [periplasm] | several | - | - | -
ELTR_M4t2pp: Glucuronate transport in via proton symport Eltrombopag M4 (Glucuronide Conjugate), periplasmatic | Eltrombopag M4 (Glucuronide Conjugate) [periplasm] + proton [periplasm] -> Eltrombopag M4 (Glucuronide Conjugate) [cytosol] + proton [cytosol] | several | - | - | -
ELTRtepp: beta-glucuronidase reaction product export Eltrombopag, periplasmatic | Eltrombopag [cytosol] -> Eltrombopag [periplasm] | several | - | - | -
ELTRtex: Eltrombopag diffusion extracellular to periplasm | Eltrombopag [extracellular space] <-> Eltrombopag [periplasm] | several | - | - | -
ESTRADIOLGLCtex: 17beta-estradiol 3-glucosiduronic acid diffusion extracellular to periplasm | 17beta-estradiol 3-glucosiduronic acid [extracellular space] <-> 17beta-estradiol 3-glucosiduronic acid [periplasm] | several | - | - | -
ESTRADIOLGLCt2ipp: Glucuronate transport in via proton symport estradiol-17-glucuronide, periplasmatic | 17beta-estradiol 3-glucosiduronic acid [periplasm] + proton [periplasm] -> 17beta-estradiol 3-glucosiduronic acid [cytosol] + proton [cytosol] | several | - | - | -
ESTRADIOLtepp: beta-glucuronidase reaction product export estradiol, periplasmatic | Estradiol c [cytosol] -> Estradiol c [periplasm] | several | - | - | -
ESTRADIOLtex: estradiol diffusion extracellular to periplasm | Estradiol c [extracellular space] <-> Estradiol c [periplasm] | several | - | - | -
ESTRIOLGLCtex: 16-Glucuronide-estriol diffusion extracellular to periplasm | 16-Glucuronide-estriol [extracellular space] <-> 16-Glucuronide-estriol [periplasm] | several | - | - | -
ESTRIOLGLCt2pp: Glucuronate transport in via proton symport estriol-16-glucuronide, periplasmatic | 16-Glucuronide-estriol [periplasm] + proton [periplasm] -> 16-Glucuronide-estriol [cytosol] + proton [cytosol] | several | - | - | -
ESTRIOLtepp: beta-glucuronidase reaction product export estriol, periplasmatic | Estriol c [cytosol] -> Estriol c [periplasm] | several | - | - | -
ESTRIOLtex: estriol diffusion extracellular to periplasm | Estriol c [extracellular space] <-> Estriol c [periplasm] | several | - | - | -
ESTRONEGLCtex: estrone 3-glucosiduronic acid diffusion extracellular to periplasm | estrone 3-glucosiduronic acid [extracellular space] <-> estrone 3-glucosiduronic acid [periplasm] | several | - | - | -
ESTRONEGLCt2pp: Glucuronate transport in via proton symport Estrone-3-glucuronide, periplasmatic | estrone 3-glucosiduronic acid [periplasm] + proton [periplasm] -> estrone 3-glucosiduronic acid [cytosol] + proton [cytosol] | several | - | - | -
ESTRONEtex: estrone diffusion extracellular to periplasm | Estrone cytosol [extracellular space] <-> Estrone cytosol [periplasm] | several | - | - | -
ESTRONEtpp: beta-glucuronidase reaction product export estrone, periplasmatic | Estrone cytosol [cytosol] -> Estrone cytosol [periplasm] | several | - | - | -
ETHAtex: etha[c] diffusion extracellular to periplasm | Ethanolamine [extracellular space] <-> Ethanolamine [periplasm] | several | - | - | -
ETHAt2pp: Ethanolamine transport in via proton symport, periplasmatic | Ethanolamine [periplasm] + proton [periplasm] -> Ethanolamine [cytosol] + proton [cytosol] | several | - | - | -
ETHSO3tex: ethanesulfonate diffusion extracellular to periplasm | ethanesulfonate [extracellular space] <-> ethanesulfonate [periplasm] | several | - | - | -
ETHSO3abcpp: ethanesulfonate transport via ABC system, periplasmatic | ATP [cytosol] + ethanesulfonate [periplasm] + Water [cytosol] -> ADP [cytosol] + ethanesulfonate [cytosol] + proton [cytosol] + hydrogenphosphate [cytosol] | several | - | - | -
ETOHtex: ethanol diffusion extracellular to periplasm | Ethanol [extracellular space] <-> Ethanol [periplasm] | several | - | - | -
ETOHt2rpp: ethanol reversible transport via proton symport, periplasmatic | Ethanol [periplasm] + proton [periplasm] <-> Ethanol [cytosol] + proton [cytosol] | several | - | - | -
EZTMB_GLCtex: Ezetimibe Glucuronide diffusion extracellular to periplasm | Ezetimibe Glucuronide [extracellular space] <-> Ezetimibe Glucuronide [periplasm] | several | - | - | -
EZTMB_GLCt2pp: Glucuronate transport in via proton symport Ezetimibe Glucuronide, periplasmatic | Ezetimibe Glucuronide [periplasm] + proton [periplasm] -> Ezetimibe Glucuronide [cytosol] + proton [cytosol] | several | - | - | -
EZTMBtepp: beta-glucuronidase reaction product export Ezetimibe, periplasmatic | Ezetimibe [cytosol] -> Ezetimibe [periplasm] | several | - | - | -
EZTMBtex: Ezetimibe diffusion extracellular to periplasm | Ezetimibe [extracellular space] <-> Ezetimibe [periplasm] | several | - | - | -
FALDtex: formaldehyde diffusion extracellular to periplasm | formaldehyde [extracellular space] <-> formaldehyde [periplasm] | several | - | - | -
r1421pp: Free Diffusion, periplasmatic | formaldehyde [periplasm] <-> formaldehyde [cytosol] | several | - | - | -
FCSNtex: 5-Fluorocytosine diffusion extracellular to periplasm | 5-Fluorocytosine [extracellular space] <-> 5-Fluorocytosine [periplasm] | several | - | - | -
FCSNtpp: 5-fluorocytosine transport via Faciliated Diffusion, periplasmatic | 5-Fluorocytosine [periplasm] <-> 5-Fluorocytosine [cytosol] | several | - | - | -
FE2tex: Fe2+ diffusion extracellular to periplasm | Fe2+ [extracellular space] <-> Fe2+ [periplasm] | several | - | - | -
FE2abcpp: iron (II) transport via ABC system, periplasmatic | ATP [cytosol] + Fe2+ [periplasm] + Water [cytosol] -> ADP [cytosol] + Fe2+ [cytosol] + proton [cytosol] + hydrogenphosphate [cytosol] | several | - | - | -
FE3tex: Fe3+ diffusion extracellular to periplasm | Fe3+ [extracellular space] <-> Fe3+ [periplasm] | several | - | - | -
FE3abcpp: iron (III) transport via ABC system, periplasmatic | ATP [cytosol] + Fe3+ [periplasm] + Water [cytosol] -> ADP [cytosol] + Fe3+ [cytosol] + proton [cytosol] + hydrogenphosphate [cytosol] | several | 3.6.3.30 | - | -
FE3t4pp: iron III transport, periplasmatic | Fe3+ [periplasm] -> Fe3+ [cytosol] | several | - | - | -
FECRMtex: Ferrichrome diffusion extracellular to periplasm | Ferrichrome [extracellular space] <-> Ferrichrome [periplasm] | several | - | - | -
FECRMabcpp: Ferrichrome transport via ABC module, periplasmatic | ATP [cytosol] + Ferrichrome [periplasm] + Water [cytosol] -> ADP [cytosol] + Ferrichrome [cytosol] + proton [cytosol] + hydrogenphosphate [cytosol] | several | 3.6.3.34 | - | -
FOLtepp: Folate secretion, periplasmatic | Folate [cytosol] -> Folate [periplasm] | several | - | - | -
FOLtex: Folate diffusion extracellular to periplasm | Folate [extracellular space] <-> Folate [periplasm] | several | - | - | -
FORtex: Formate diffusion extracellular to periplasm | Formate [extracellular space] <-> Formate [periplasm] | several | - | - | -
FORt2rpp: formate transport in via proton symport, periplasmatic | Formate [periplasm] + proton [periplasm] <-> Formate [cytosol] + proton [cytosol] | several | - | - | -
FRUURtex: D-Fructuronate diffusion extracellular to periplasm | D-Fructuronate [extracellular space] <-> D-Fructuronate [periplasm] | several | - | - | -
FRUURt2rpp: D-fructuronate transport via proton symport, reversible, periplasmatic | D-Fructuronate [periplasm] + proton [periplasm] <-> D-Fructuronate [cytosol] + proton [cytosol] | several | - | - | -
FRUtex: D-Fructose diffusion extracellular to periplasm | D-Fructose [extracellular space] <-> D-Fructose [periplasm] | several | - | - | -
FRUptspp: D-fructose transport via PEP:Pyr PTS, periplasmatic | D-Fructose [periplasm] + Phosphoenolpyruvate [cytosol] -> D-Fructose 1-phosphate [cytosol] + Pyruvate [cytosol] | several | - | - | -
FUC1P_Ltex: L-Fucose 1-phosphate diffusion extracellular to periplasm | L-Fucose 1-phosphate [extracellular space] <-> L-Fucose 1-phosphate [periplasm] | several | - | - | -
F1PPtpp: Fucose 1-phosphate transport via phosphate antiport, periplasmatic | L-Fucose 1-phosphate [periplasm] + 2 hydrogenphosphate [cytosol] <-> L-Fucose 1-phosphate [cytosol] + 2 hydrogenphosphate [periplasm] | several | - | - | -
FUMtex: Fumarate diffusion extracellular to periplasm | Fumarate [extracellular space] <-> Fumarate [periplasm] | several | - | - | -
FUMt2_2pp: Fumarate transport via proton symport (2 H), periplasmatic | Fumarate [periplasm] + 2 proton [periplasm] -> Fumarate [cytosol] + 2 proton [cytosol] | several | - | - | -
FUMtpp: Fumarate transport via diffusion, periplasmatic | Fumarate [cytosol] <-> Fumarate [periplasm] | several | - | - | -
FUMt2pp: fumarate irreversible transport via symport, periplasmatic | Fumarate [periplasm] + proton [periplasm] -> Fumarate [cytosol] + proton [cytosol] | several | - | - | -
FVSGLUCtex: fluvstatin-glucuronide diffusion extracellular to periplasm | fluvstatin-glucuronide [extracellular space] <-> fluvstatin-glucuronide [periplasm] | several | - | - | -
FVSGLUCt2pp: Glucuronate transport in via proton symport fluvstatin-glucuronide, periplasmatic | fluvstatin-glucuronide [periplasm] + proton [periplasm] -> fluvstatin-glucuronide [cytosol] + proton [cytosol] | several | - | - | -
FVSTETGLUtex: des-isopropyl-dihydro-fluvastatin-tetranor-glucuronide diffusion extracellular to periplasm | des-isopropyl-dihydro-fluvastatin-tetranor-glucuronide [extracellular space] <-> des-isopropyl-dihydro-fluvastatin-tetranor-glucuronide [periplasm] | several | - | - | -
FVSTETGLUt2pp: Glucuronate transport in via proton symport des-isopropyl-dihydro-fluvastatin-tetranor-glucuronide, periplasmatic | des-isopropyl-dihydro-fluvastatin-tetranor-glucuronide [periplasm] + proton [periplasm] -> des-isopropyl-dihydro-fluvastatin-tetranor-glucuronide [cytosol] + proton [cytosol] | several | - | - | -
FVSTETtepp: beta-glucuronidase reaction product export des-isopropyl-dihydro-fluvastatin-tetranor, periplasmatic | des-isopropyl-dihydro-fluvastatin-tetranor [cytosol] -> des-isopropyl-dihydro-fluvastatin-tetranor [periplasm] | several | - | - | -
FVSTETtex: des-isopropyl-dihydro-fluvastatin-tetranor diffusion extracellular to periplasm | des-isopropyl-dihydro-fluvastatin-tetranor [extracellular space] <-> des-isopropyl-dihydro-fluvastatin-tetranor [periplasm] | several | - | - | -
FVStepp: beta-glucuronidase reaction product export fluvastatin, periplasmatic | fluvastatin [cytosol] -> fluvastatin [periplasm] | several | - | - | -
FVStex: fluvastatin diffusion extracellular to periplasm | fluvastatin [extracellular space] <-> fluvastatin [periplasm] | several | - | - | -
G6Ptex: D-Glucose 6-phosphate diffusion extracellular to periplasm | D-Glucose 6-phosphate [extracellular space] <-> D-Glucose 6-phosphate [periplasm] | several | - | - | -
G6Pt6_2pp: Glucose-6-phosphate transport via phosphate antiport, periplasmatic | D-Glucose 6-phosphate [periplasm] + 2 hydrogenphosphate [cytosol] -> D-Glucose 6-phosphate [cytosol] + 2 hydrogenphosphate [periplasm] | several | - | - | -
GALCTN_Dtex: D-Galactonate diffusion extracellular to periplasm | D-Galactonate [extracellular space] <-> D-Galactonate [periplasm] | several | - | - | -
GALCTNt2rpp: D-galactonate transport via proton symport, reversible, periplasmatic | D-Galactonate [periplasm] + proton [periplasm] <-> D-Galactonate [cytosol] + proton [cytosol] | several | - | - | -
GALCT_Dtex: D-Galactarate diffusion extracellular to periplasm | D-Galactarate [extracellular space] <-> D-Galactarate [periplasm] | several | - | - | -
GALACtpp: galactarate transport in via proton symport, periplasmatic | D-Galactarate [periplasm] + proton [periplasm] <-> D-Galactarate [cytosol] + proton [cytosol] | several | - | - | -
GALTtex: galactitol diffusion extracellular to periplasm | galactitol [extracellular space] <-> galactitol [periplasm] | several | - | - | -
GALTptspp: Galactitol transport via PEP:Pyr PTS, periplasmatic | galactitol [periplasm] + Phosphoenolpyruvate [cytosol] -> Galactitol 1-phosphate [cytosol] + Pyruvate [cytosol] | several | - | - | -
GALURt2rpp: galacturonate transport in via proton symport, periplasmatic | D-Galacturonate [cytosol] + proton [cytosol] <-> D-Galacturonate [periplasm] + proton [periplasm] | several | - | - | -
GALURtex: D-Galacturonate diffusion extracellular to periplasm | D-Galacturonate [extracellular space] <-> D-Galacturonate [periplasm] | several | - | - | -
GALtex: D-Galactose diffusion extracellular to periplasm | D-Galactose [extracellular space] <-> D-Galactose [periplasm] | several | - | - | -
GALabcpp: D-galactose transport via ABC system, periplasmatic | ATP [cytosol] + D-Galactose [periplasm] + Water [cytosol] -> ADP [cytosol] + D-Galactose [cytosol] + proton [cytosol] + hydrogenphosphate [cytosol] | several | 3.6.3.17 | - | -
GALt1rpp: Galactose Transport (Uniport), periplasmatic | D-Galactose [periplasm] <-> D-Galactose [cytosol] | several | - | - | -
GALt2_2ipp: D-Galactose Transport via Proton Symport, periplasmatic | D-Galactose [periplasm] + 2 proton [periplasm] -> D-Galactose [cytosol] + 2 proton [cytosol] | several | - | - | -
GAMtex: D-Glucosamine diffusion extracellular to periplasm | D-Glucosamine [extracellular space] <-> D-Glucosamine [periplasm] | several | - | - | -
GAMptspp: D-glucosamine transport via PEP:Pyr PTS, periplasmatic | D-Glucosamine [periplasm] + Phosphoenolpyruvate [cytosol] -> D-Glucosamine 6-phosphate [cytosol] + Pyruvate [cytosol] | several | - | - | -
GBBTNtpp: gamma-butyrobetaine transport, periplasmatic | gamma-butyrobetaine [cytosol] -> gamma-butyrobetaine [periplasm] | several | - | - | -
GCHOLAtex: Glycocholate diffusion extracellular to periplasm | glycocholate [extracellular space] <-> glycocholate [periplasm] | several | - | - | -
GLC3MEACPtex: glucuronide-conjugate of 3-methoxy-acetaminophen diffusion extracellular to periplasm | glucuronide-conjugate of 3-methoxy-acetaminophen [extracellular space] <-> glucuronide-conjugate of 3-methoxy-acetaminophen [periplasm] | several | - | - | -
GLC3MEACPt2pp: Glucuronate transport in via proton symport glucuronide-conjugate of 3-methoxy-acetaminophen, periplasmatic | glucuronide-conjugate of 3-methoxy-acetaminophen [periplasm] + proton [periplasm] -> glucuronide-conjugate of 3-methoxy-acetaminophen [cytosol] + proton [cytosol] | several | - | - | -
GLCNtex: D-gluconate diffusion extracellular to periplasm | D-gluconate [extracellular space] <-> D-gluconate [periplasm] | several | - | - | -
GLCNt2rpp: D-gluconate transport via proton symport, reversible, periplasmatic | D-gluconate [periplasm] + proton [periplasm] <-> D-gluconate [cytosol] + proton [cytosol] | several | - | - | -
GLCRtex: D-glucarate(2-) diffusion extracellular to periplasm | D-glucarate(2-) [extracellular space] <-> D-glucarate(2-) [periplasm] | several | - | - | -
GLCRt2pp: glucarate transport in via proton symport, periplasmatic | D-glucarate(2-) [periplasm] + proton [periplasm] <-> D-glucarate(2-) [cytosol] + proton [cytosol] | several | - | - | -
GLCURtex: D-glucuronate diffusion extracellular to periplasm | D-glucuronate [extracellular space] <-> D-glucuronate [periplasm] | several | - | - | -
GLCURt2rpp: glucuronate transport in via proton symport, periplasmatic | D-glucuronate [periplasm] + proton [periplasm] <-> D-glucuronate [cytosol] + proton [cytosol] | several | - | - | -
GLC_Dtex: D-glucose diffusion extracellular to periplasm | D-glucose [extracellular space] <-> D-glucose [periplasm] | several | - | - | -
GLCabcpp: D-glucose transport via ABC system, periplasmatic | ATP [cytosol] + D-glucose [periplasm] + Water [cytosol] -> ADP [cytosol] + D-glucose [cytosol] + proton [cytosol] + hydrogenphosphate [cytosol] | several | 3.6.3.17 | - | -
GLCptspp: D-glucose transport via PEP:Pyr PTS, periplasmatic | D-glucose [periplasm] + Phosphoenolpyruvate [cytosol] -> D-Glucose 6-phosphate [cytosol] + Pyruvate [cytosol] | several | - | - | -
GLN_Ltex: L-glutamine diffusion extracellular to periplasm | L-glutamine [extracellular space] <-> L-glutamine [periplasm] | several | - | - | -
GLNabcpp: L-glutamine transport via ABC system, periplasmatic | ATP [cytosol] + L-glutamine [periplasm] + Water [cytosol] -> ADP [cytosol] + L-glutamine [cytosol] + proton [cytosol] + hydrogenphosphate [cytosol] | several | 3.6.3.21 | - | -
GLNt2rpp: L-glutamine reversible transport via proton symport, periplasmatic | L-glutamine [periplasm] + proton [periplasm] <-> L-glutamine [cytosol] + proton [cytosol] | several | - | - | -
GLTMN_GLCtex: Galantamine Glucuronide diffusion extracellular to periplasm | Galantamine Glucuronide [extracellular space] <-> Galantamine Glucuronide [periplasm] | several | - | - | -
GLTMN_GLCt2pp: Glucuronate transport in via proton symport Galantamine Glucuronide, periplasmatic | Galantamine Glucuronide [periplasm] + proton [periplasm] -> Galantamine Glucuronide [cytosol] + proton [cytosol] | several | - | - | -
GLTMNtepp: beta-glucuronidase reaction product export Galantamine, periplasmatic | Galantamine [cytosol] -> Galantamine [periplasm] | several | - | - | -
GLTMNtex: Galantamine diffusion extracellular to periplasm | Galantamine [extracellular space] <-> Galantamine [periplasm] | several | - | - | -
GLU_Ltex: L-glutamate diffusion extracellular to periplasm | L-glutamate [extracellular space] <-> L-glutamate [periplasm] | several | - | - | -
GLUabcpp: L-glutamate transport via ABC system, periplasmatic | ATP [cytosol] + L-glutamate [periplasm] + Water [cytosol] -> ADP [cytosol] + L-glutamate [cytosol] + proton [cytosol] + hydrogenphosphate [cytosol] | several | 3.6.3.21 | - | -
GLUt2pp: L-glutamate transport in via proton symport, periplasmatic | L-glutamate [periplasm] + proton [periplasm] -> L-glutamate [cytosol] + proton [cytosol] | several | - | - | -
r1144pp: Major Facilitator (Mfs) Tcdb:2.A.18.6.3, periplasmatic | L-glutamate [periplasm] + Sodium [periplasm] -> L-glutamate [cytosol] + Sodium [cytosol] | several | - | - | -
GLYASNtex: Glycyl-L-asparagine diffusion extracellular to periplasm | Glycyl-L-asparagine [extracellular space] <-> Glycyl-L-asparagine [periplasm] | several | - | - | -
GLYASNabcpp: Glycyl-L-asparagine transport via ABC system, periplasmatic | ATP [cytosol] + Glycyl-L-asparagine [periplasm] + Water [cytosol] -> ADP [cytosol] + Glycyl-L-asparagine [cytosol] + proton [cytosol] + hydrogenphosphate [cytosol] | several | - | - | -
GLYASPtex: Glycyl-L-aspartate diffusion extracellular to periplasm | Glycyl-L-aspartate [extracellular space] <-> Glycyl-L-aspartate [periplasm] | several | - | - | -
GLYASPabcpp: Glycyl-L-aspartate transport via ABC system, periplasmatic | ATP [cytosol] + Glycyl-L-aspartate [periplasm] + Water [cytosol] -> ADP [cytosol] + Glycyl-L-aspartate [cytosol] + proton [cytosol] + hydrogenphosphate [cytosol] | several | - | - | -